DNA replication - Prochlorococcus marinus AS9601
KEGG pathway pmb03030
Organism: Prochlorococcus marinus AS9601 (Prokaryotes > Bacteria > Cyanobacteriota > Prochlorococcus)
The steps and any description are KEGG's general ones. This genome's genes are matched to them by orthology.
Class: Genetic Information Processing > Replication and repair

A complex network of interacting proteins and enzymes is required for DNA replication. Generally, DNA replication follows a multistep enzymatic pathway. At the DNA replication fork, a DNA helicase (DnaB or MCM complex) precedes the DNA synthetic machinery and unwinds the duplex parental DNA in cooperation with the SSB or RPA. On the leading strand, replication occurs continuously in a 5 to 3 direction, whereas on the lagging strand, DNA replication occurs discontinuously by synthesis and joining of short Okazaki fragments. In prokaryotes, the leading strand replication apparatus consists of a DNA polymerase (pol III core), a sliding clamp (beta), and a clamp loader (gamma delta complex). The DNA primase (DnaG) is needed to form RNA primers. Normally, during replication of the lagging-strand DNA template, an RNA primer is removed either by an RNase H or by the 5 to 3 exonuclease activity of DNA pol I, and the DNA ligase joins the Okazaki fragments. In eukaryotes, three DNA polymerases (alpha, delta, and epsilon) have been identified. DNA primase forms a permanent complex with DNA polymerase alpha. PCNA and RFC function as a clamp and a clamp loader. FEN 1 and RNase H1 remove the RNA from the Okazaki fragments and DNA ligase I joins the DNA.

Genes:
dnaQ (A9601_06771): possible DNA polymerase III, epsilon subunit [K02342; EC 2.7.7.7]
dnaE (A9601_09151): DNA polymerase III, alpha subunit [K02337; EC 2.7.7.7]
dnaX (A9601_18671): DNA polymerase, gamma and tau subunits [K02343; EC 2.7.7.7]
holB (A9601_01461): DNA polymerase III, delta prime subunit [K02341; EC 2.7.7.7]
holA (A9601_18561): DNA polymerase III, delta subunit [K02340; EC 2.7.7.7]
dnaN (A9601_00001): DNA polymerase III, beta chain [K02338; EC 2.7.7.7]
dnaB (A9601_18831): DnaB replicative helicase [K02314; EC 5.6.2.3]
dnaG (A9601_09211): CHC2 zinc finger:Toprim domain-containing protein [K02316; EC 2.7.7.101]
A9601_18331: single-stranded DNA-binding protein [K03111]
rnhA (A9601_02181): possible ribonuclease HI [K03469; EC 3.1.26.4]
rnhB (A9601_17051): Ribonuclease HII and HIII [K03470; EC 3.1.26.4]
A9601_15631: NAD-dependent DNA ligase N-terminus [K01972; EC 6.5.1.2]
